# Glutathione metabolism - Bacillus subtilis XF-1
KEGG pathway bsx00480
Organism: Bacillus subtilis XF-1 (Prokaryotes > Bacteria > Bacilli > Bacillus)
Derived from the reference map by orthology, which does not show that the pathway is active here.
Class: Metabolism > Metabolism of other amino acids

Reactions:
5-Oxoproline => L-Glutamate. ATP + 5-Oxoproline + 2 H2O <=> ADP + Orthophosphate + L-Glutamate (R00251, EC 3.5.2.9). Catalysed by 5-oxoprolinase (ATP-hydrolysing) subunit A: ycsF (C663_0400).
Glutathione => Glutathione disulfide. Hydrogen peroxide + 2 Glutathione <=> Glutathione disulfide + 2 H2O (R00274, EC 1.11.1.9). Catalysed by glutathione peroxidase: bsaA (C663_2062).
Glutathione => Cys-Gly + L-Glutamate. Glutathione + H2O <=> Cys-Gly + L-Glutamate (R00494, EC 3.4.19.13). Catalysed by gamma-glutamyltranspeptidase / glutathione hydrolase: ggt (C663_1903), ywrD (C663_3505).
Cys-Gly => Glycine + L-Cysteine. Cys-Gly + H2O <=> L-Cysteine + Glycine (R00899, EC 3.4.11.1). Catalysed by leucyl aminopeptidase: pepA (C663_3064).
Glutathione + L-Amino acid => (5-L-Glutamyl)-L-amino acid + Cys-Gly. Glutathione + L-Amino acid <=> Cys-Gly + (5-L-Glutamyl)-L-amino acid (R01262, EC 2.3.2.2). Catalysed by gamma-glutamyltranspeptidase / glutathione hydrolase: ggt, ywrD.
R-S-Glutathione => R-S-Cysteinylglycine + L-Glutamate. R-S-Glutathione + H2O <=> R-S-Cysteinylglycine + L-Glutamate (R03916, EC 2.3.2.2). Catalysed by gamma-glutamyltranspeptidase / glutathione hydrolase: ggt, ywrD.
R-S-Cysteinylglycine => S-Substituted L-cysteine + Glycine. R-S-Cysteinylglycine + H2O <=> S-Substituted L-cysteine + Glycine (R04951, EC 3.4.11.1). Catalysed by leucyl aminopeptidase: pepA.
NADP+ => NADPH. Isocitrate + NADP+ <=> 2-Oxoglutarate + CO2 + NADPH + H+ (R00267, EC 1.1.1.42). Catalysed by isocitrate dehydrogenase: icd (C663_2758).
NADP+ => NADPH. 6-Phospho-D-gluconate + NADP+ <=> D-Ribulose 5-phosphate + CO2 + NADPH + H+ (R01528, EC 1.1.1.44). Catalysed by 6-phosphogluconate dehydrogenase: yqeC (C663_2457), gntZ (C663_3924), yqjI (C663_2267).
NADP+ => NADPH. beta-D-Glucose 6-phosphate + NADP+ <=> D-Glucono-1,5-lactone 6-phosphate + NADPH + H+ (R02736, EC 1.1.1.363, 1.1.1.49). Catalysed by glucose-6-phosphate 1-dehydrogenase: zwf (C663_2266).
Putrescine => Spermidine. S-Adenosylmethioninamine + Putrescine <=> 5'-Methylthioadenosine + Spermidine (R01920, EC 2.5.1.16). Catalysed by spermidine synthase: speE (C663_3655).
Cadaverine => Aminopropylcadaverine. S-Adenosylmethioninamine + Cadaverine <=> 5'-Methylthioadenosine + Aminopropylcadaverine (R08359, EC 2.5.1.16). Catalysed by spermidine synthase: speE.
